Path2Models BMID000000142230: Thiamine metabolism
Organism: Sinorhizobium meliloti (strain BL225C)
10 reactions and 9 genes.
The model assigns no subsystems; reactions are grouped by the KEGG pathway of their KEGG reaction, so a group may be only a fragment of its pathway. Arrows are two-way because the pipeline did not curate directions.

reaction | equation | compartment | EC | gene rule | PMID
MNXR55955_i: ATP:thiamine-diphosphate phosphotransferase | Thiamin triphosphate + ADP <-> ATP + Thiamine diphosphate | intracellular | 2.7.4.15, 2.7.6.2 | SinmeB_3022 | -
MNXR59170_i: ATP:thiamine diphosphotransferase | H(+) + AMP + Thiamine diphosphate <-> ATP + Thiamine | intracellular | 2.7.6.2 | SinmeB_3022 | -
MNXR55944_i: Thiamin-triphosphate phosphohydrolase | Thiamin triphosphate + H2O <-> H(+) + Thiamine diphosphate + phosphate | intracellular | 3.6.1.28 | SinmeB_3022 | -
MNXR17317_i: glycine oxidase | 2-iminoacetate <-> glycine | intracellular | 1.4.3.19 | SinmeB_4706 | -
MNXR48815_i: L-cysteine:[ThiI] sulfurtransferase | L-cysteine zwitterion + [Enzyme]-cysteine <-> L-alanine zwitterion + [Enzyme]-S-sulfanylcysteine | intracellular | 2.8.1.7 | SinmeB_1481 or SinmeB_1485 | -
MNXR55840_i: ATP:4-amino-2-methyl-5-phosphomethylpyrimidine phosphotransferase | 2-Methyl-4-amino-5-hydroxymethylpyrimidine diphosphate + ADP <-> ATP + 4-amino-2-methyl-5-phosphonatomethylpyrimidine(2-) | intracellular | 2.7.4.7 | SinmeB_3584 | -
MNXR2985_i: ATP:4-amino-5-hydroxymethyl-2-methylpyrimidine 5-phosphotransferase | H(+) + ADP + 4-amino-2-methyl-5-phosphonatomethylpyrimidine(2-) <-> ATP + 4-amino-5-hydroxymethyl-2-methylpyrimidine | intracellular | 2.7.1.49 | SinmeB_3584 | -
MNXR15334_i: R03472 | 4-amino-5-hydroxymethyl-2-methylpyrimidine <-> 5-amino-1-(5-phosphonato-D-ribosyl)imidazol-3-ium | intracellular | - | SinmeB_4707 | -
MNXR55960_i: 2-methyl-4-amino-5-hydroxymethylpyrimidine-diphosphate:4-methyl-5-(2-phosphoethyl)-thiazole 2-methyl-4-aminopyridine-5-methenyltransferase | H(+) + 2-Methyl-4-amino-5-hydroxymethylpyrimidine diphosphate + 4-methyl-5-(2-phosphonatooxyethyl)thiazole(2-) <-> diphosphate(3-) + thiamine(1+) monophosphate(2-) | intracellular | 2.5.1.3 | SinmeB_2611 or SinmeB_4703 | -
MNXR1819_i: 1-Deoxy-D-xylulose-5-phosphate pyruvate-lyase (carboxylating) | H(+) + pyruvate + D-glyceraldehyde 3-phosphate <-> CO(2) + 1-deoxy-D-xylulose 5-phosphate(2-) | intracellular | 2.2.1.7 | SinmeB_0492 | -